ubiquinol-9 biosynthesis (prokaryotic) in an organism or community that the file does not name
Subsystem of bin_013 (David-Lee86/min-com-choc), a genome-scale metabolic model of an organism or community that the file does not name. It holds 8 reactions and 6 genes.

reaction | equation | compartment | EC | gene rule | PMID
solanesyl-diphosphate:4-hydroxybenzoate nonaprenyltransferase | all-trans-nonaprenyl diphosphate + 4-Hydroxybenzoate => 4-hydroxy-3-nonaprenylbenzoate + diphosphate | cytosol | - | bin_013_contig32_101436_102206_- | -
Phenylacrylic acid decarboxylase | 4-hydroxy-3-nonaprenylbenzoate + H+ => 2-nonaprenylphenol + CO2 | cytosol | - | (bin_013_contig18_99634_101073_+) or (bin_013_contig19_4406_5890_-) | -
RXN-9239 | 2-nonaprenylphenol + dioxygen + NADPH + H+ => 3-(all-trans-nonaprenyl)benzene-1,2-diol + H2O + NADP+ | cytosol | - | - | -
RXN-9240 | S-adenosyl-L-methionine + 3-(all-trans-nonaprenyl)benzene-1,2-diol => H+ + 2-methoxy-6-(all-trans-nonaprenyl)phenol + S-adenosyl-L-homocysteine | cytosol | - | bin_013_contig33_1463_2200_- | -
RXN-9241 | 2-methoxy-6-(all-trans-nonaprenyl)phenol + dioxygen + NADPH + H+ => 2-methoxy-6-all trans-nonaprenyl-1,4-benzoquinol + H2O + NADP+ | cytosol | - | - | -
RXN-9242 | S-adenosyl-L-methionine + 2-methoxy-6-all trans-nonaprenyl-1,4-benzoquinol => H+ + 6-methoxy-3-methyl-2-all-trans-nonaprenyl-1,4-benzoquinol + S-adenosyl-L-homocysteine | cytosol | - | bin_013_contig19_11404_12159_- | -
3-demethoxyubiquinol 3-hydroxylase | 6-methoxy-3-methyl-2-all-trans-nonaprenyl-1,4-benzoquinol + dioxygen + a reduced two electron carrier => 3-demethylubiquinol-9 + H2O + an oxidized electron carrier | cytosol | - | bin_013_contig21_38842_40014_+ | -
2-octaprenyl-3-methyl-5-hydroxy-6-methoxy-1,4-benzoquinone methyltransferase | S-adenosyl-L-methionine + 3-demethylubiquinol-9 => H+ + ubiquinol-9 + S-adenosyl-L-homocysteine | cytosol | - | bin_013_contig33_1463_2200_- | -